One subsystem of E_coli_IAI1 (behzadk/ParaGEM), a genome-scale metabolic model of an organism or community that the file does not name: 176 reactions and 208 genes.
The model file names no subsystems; reactions are grouped by the subsystem or pathway that their identifiers have in BiGG, VMH, KEGG or MetaCyc, so a group may be only a fragment of its pathway.

reaction | equation | compartment | EC | gene rule | PMID
2hh24dd hydratase | H2O + 2-Hydroxyhepta-2-4-dienedioate -> 2,4-Dihydroxyhept-2-enedioate | cytosol | - | CAQ99019_1 or CAR01312_1 | -
2,4-dihydroxyhept-2-ene-1,7-dioic acid aldolase | 2,4-Dihydroxyhept-2-enedioate -> Pyruvate + Succinic semialdehyde | cytosol | 4.1.2.52 | CAQ97242_1 and CAQ99020_1 | -
2-dehydro-3-deoxy-6-phosphogalactonate aldolase | 2-Dehydro-3-deoxy-D-galactonate 6-phosphate <-> Glyceraldehyde 3-phosphate + Pyruvate | cytosol | 4.1.2.55 | CAR00666_1 | -
Tagatose-bisphosphate aldolase | D-Tagatose 1,6-biphosphate <-> Dihydroxyacetone phosphate + Glyceraldehyde 3-phosphate | cytosol | 4.1.2.40 | CAR00852_1 or (CAQ99015_1 and CAQ99016_1) or (CAR00094_1 and CAR00101_1) | -
L-fuculose 1-phosphate aldolase | L-Fuculose 1-phosphate <-> Dihydroxyacetone phosphate + L-Lactaldehyde | cytosol | 4.1.2.17 | CAQ99657_1 or CAQ99728_1 | -
Glycerol-3-phosphate dehydrogenase (NADP) | Glycerol 3-phosphate + NADP+ <-> Dihydroxyacetone phosphate + H+ + NADPH | cytosol | 1.1.1.94 | CAR00578_1 | -
Rhamnulose-1-phosphate aldolase | L-Rhamnulose 1-phosphate <-> Dihydroxyacetone phosphate + L-Lactaldehyde | cytosol | 4.1.2.19 | CAR00878_1 | -
Lactaldehyde dehydrogenase | H2O + L-Lactaldehyde + NAD+ -> 2 H+ + L-Lactate + NADH | cytosol | 1.2.1.22 | CAQ97231_1 or CAQ98118_1 or CAQ98184_1 or CAQ98269_1 or CAR00553_1 | -
Lacaldehyde reductase (S-propane-1,2-diol forming) | H+ + L-Lactaldehyde + NADH <-> (S)-Propane-1,2-diol + NAD+ | cytosol | 1.1.1.77 | CAQ99727_1 | -
Methylisocitrate lyase | Methylisocitrate <-> Pyruvate + Succinate | cytosol | 4.1.3.30 | CAQ97207_1 | -
Propanoyl-CoA: succinate CoA-transferase | Propanoyl-CoA + Succinate -> Propionate (n-C3:0) + Succinyl-CoA | cytosol | 2.8.3.1 | CAQ99855_1 | -
Acetate-CoA ligase (ADP-forming) | ATP + CoA + Propionate (n-C3:0) -> ADP + Phosphate + Propanoyl-CoA | cytosol | 6.2.1.13 | CAQ97210_1 or CAR01049_1 | -
2-methylcitrate synthase | H2O + Oxaloacetate + Propanoyl-CoA -> 2-Methylcitrate + CoA + H+ | cytosol | 2.3.3.5 | CAQ97208_1 | -
2-methylcitrate dehydratase | 2-Methylcitrate -> Cis-2-Methylaconitate + H2O | cytosol | 4.2.1.79 | CAQ97209_1 | -
2-methylisocitrate dehydratase | Cis-2-Methylaconitate + H2O <-> Methylisocitrate | cytosol | 4.2.1.99 | CAQ97005_1 or CAQ98158_1 | -
Phosphate acetyltransferase | Phosphate + Propanoyl-CoA -> CoA + Propanoyl phosphate | cytosol | 2.3.1.8 | CAQ99214_1 | -
Propionate kinase | ADP + Propanoyl phosphate <-> ATP + Propionate (n-C3:0) | cytosol | 2.7.2.15 | CAR00078_1 | -
Methylmalonyl-CoA mutase | Succinyl-CoA -> (S)-Methylmalonyl-CoA | cytosol | - | CAQ99852_1 | -
Methylmalonyl-CoA decarboxylase | H+ + (S)-Methylmalonyl-CoA -> CO2 + Propanoyl-CoA | cytosol | 4.1.1.9 | CAQ99854_1 | -
Methylmalonyl-CoA epimerase | (R)-Methylmalonyl-CoA <-> (S)-Methylmalonyl-CoA | cytosol | 5.1.99.1 | - | -
Methylmalonyl-CoA mutase | Succinyl-CoA -> (R)-Methylmalonyl-CoA | cytosol | 5.4.99.2 | CAQ99852_1 or CAR00180_1 | -
3-hydroxycinnamate hydroxylase | 3-hydroxycinnamic acid + H+ + NADH + O2 -> 2,3-dihydroxicinnamic acid + H2O + NAD+ | cytosol | 1.14.13.127 | CAQ97222_1 | -
2,3-dihydroxycinnamate 1,2-dioxygenase | 2,3-dihydroxicinnamic acid + O2 -> H+ + 2-hydroxy-6-ketononatrienedioate | cytosol | 1.13.11.16 | CAQ97223_1 | -
2-hydroxy-6-ketononotrienedioate hydrolase | H2O + 2-hydroxy-6-ketononatrienedioate -> Fumarate + H+ + 2-Oxopent-4-enoate | cytosol | 3.7.1.14 | CAQ97224_1 | -
2-oxopent-4-enoate hydratase | H2O + 2-Oxopent-4-enoate -> 4-Hydroxy-2-oxopentanoate | cytosol | 4.2.1.80 | CAQ97225_1 | -
4-hydroxy-2-oxopentanoate aldolase | 4-Hydroxy-2-oxopentanoate -> Acetaldehyde + Pyruvate | cytosol | 4.1.3.39 | CAQ97227_1 | -
Aldehyde dehydrogenase (acetaldehyde, NAD) | Acetaldehyde + H2O + NAD+ -> Acetate + 2 H+ + NADH | cytosol | 1.2.1.5 | CAQ98184_1 or CAR00553_1 | -
Aldehyde dehydrogenase (acetaldehyde, NADP) | Acetaldehyde + H2O + NADP+ -> Acetate + 2 H+ + NADPH | cytosol | 1.2.1.5 | CAR00553_1 | -
3-(3-hydroxy-phenyl)propionate hydroxylase | 3-(3-hydroxy-phenyl)propionate + H+ + NADH + O2 -> 3-(2,3-Dihydroxyphenyl)propanoate + H2O + NAD+ | cytosol | 1.14.13.127 | CAQ97222_1 | -
2,3-dihydroxypheylpropionate 1,2-dioxygenase | 3-(2,3-Dihydroxyphenyl)propanoate + O2 -> H+ + 2-Hydroxy-6-oxonona-2,4-diene-1,9-dioate | cytosol | 1.13.11.16 | CAQ97223_1 | -
2-hydroxy-6-ketonona-2,4-dienedioic acid hydrolase | H2O + 2-Hydroxy-6-oxonona-2,4-diene-1,9-dioate -> H+ + 2-Oxopent-4-enoate + Succinate | cytosol | 3.7.1.14 | CAQ97224_1 | -
5-dehydro-D-gluconate reductase | 5-Dehydro-D-gluconate + H+ + NADPH <-> D-Gluconate + NADP+ | cytosol | 1.1.1.69 | CAQ98527_1 | -
Gluconokinase | ATP + D-Gluconate -> 6-Phospho-D-gluconate + ADP + H+ | cytosol | 2.7.1.12 | CAR00381_1 | -
Arabinose-5-phosphate isomerase | D-Ribulose 5-phosphate <-> D-Arabinose 5-phosphate | cytosol | 5.3.1.13 | CAQ99625_1 or CAR00159_1 | -
Alpha-amylase | 1,4-alpha-D-glucan -> Maltohexaose | cytosol | - | CAQ98864_1 | -
Amylomaltase (maltohexaose) | Maltose + Maltohexaose -> D-Glucose + Maltoheptaose | cytosol | 2.4.1.25 | CAR00359_1 | -
Xylose isomerase | D-Glucose <-> D-Fructose | cytosol | 5.3.1.5 | CAR00527_1 | -
Hexokinase (D-fructose:ATP) | ATP + D-Fructose -> ADP + D-Fructose 6-phosphate + H+ | cytosol | 2.7.1.4 | CAQ97266_1 or CAQ99269_1 | -
D-fructose 6-phosphate phosphatase | D-Fructose 6-phosphate + H2O -> D-Fructose + Phosphate | cytosol | - | CAQ97726_1 or CAQ97748_1 | -
Mannitol-1-phosphate 5-dehydrogenase | D-Mannitol 1-phosphate + NAD+ <-> D-Fructose 6-phosphate + H+ + NADH | cytosol | 1.1.1.17 | CAR00567_1 | -
Mannose-6-phosphate isomerase | D-Mannose 6-phosphate <-> D-Fructose 6-phosphate | cytosol | 5.3.1.8 | CAQ98521_1 or CAQ98945_1 | -
Sorbitol-6-phosphate dehydrogenase | NAD+ + D-Sorbitol 6-phosphate <-> D-Fructose 6-phosphate + H+ + NADH | cytosol | 1.1.1.140 | CAQ99622_1 | -
Maltodextrin glucosidase (maltoheptaose) | H2O + Maltoheptaose -> D-Glucose + Maltohexaose | cytosol | 3.2.1.20 | CAQ97275_1 or CAQ98784_1 or CAR00849_1 | -
Maltodextrin glucosidase (maltohexaose) | H2O + Maltohexaose -> D-Glucose + Maltopentaose | cytosol | 3.2.1.20 | CAQ97275_1 or CAQ98784_1 or CAR00849_1 | -
Amylomaltase (maltopentaose) | Maltose + Maltopentaose -> D-Glucose + Maltohexaose | cytosol | 2.4.1.25 | CAR00359_1 | -
Maltodextrin phosphorylase (maltohexaose) | Maltohexaose + Phosphate <-> D-Glucose 1-phosphate + Maltopentaose | cytosol | 2.4.1.1 | CAR00360_1 | -
Maltodextrin phosphorylase (maltopentaose) | Maltopentaose + Phosphate <-> D-Glucose 1-phosphate + Maltotetraose | cytosol | 2.4.1.1 | CAR00360_1 | -
Maltodextrin phosphorylase (maltoheptaose) | Maltoheptaose + Phosphate <-> D-Glucose 1-phosphate + Maltohexaose | cytosol | 2.4.1.1 | CAR00360_1 | -
Phosphoglucomutase | D-Glucose 1-phosphate <-> D-Glucose 6-phosphate | cytosol | 5.4.2.5 | CAQ97535_1 or CAQ99611_1 or CAR00689_1 | -
Fructoselysine phosphate deglycase | Fructoselysine Phosphate + H2O <-> D-Glucose 6-phosphate + L-Lysine | cytosol | - | CAR00311_1 | -
Alpha,alpha-trehalose-phosphate synthase (UDP-forming) | D-Glucose 6-phosphate + UDPglucose -> H+ + Alpha,alpha'-Trehalose 6-phosphate + UDP | cytosol | 2.4.1.15 | CAQ98834_1 | -
Trehalose-6-phosphate hydrolase | H2O + Alpha,alpha'-Trehalose 6-phosphate -> D-Glucose 6-phosphate + D-Glucose | cytosol | 3.2.1.93 | CAR01213_1 | -
Trehalose-phosphatase | H2O + Alpha,alpha'-Trehalose 6-phosphate -> Phosphate + Trehalose | cytosol | 3.1.3.12 | CAQ98834_1 or CAQ98835_1 | -
Maltose trehalose isomerase | Trehalose <-> Maltose | cytosol | 5.4.99.16 | CAQ98193_1 | -
Amylomaltase (maltotriose) | Maltose + Maltotriose -> D-Glucose + Maltotetraose | cytosol | 2.4.1.25 | CAR00359_1 | -
Amylomaltase (maltotetraose) | Maltose + Maltotetraose -> D-Glucose + Maltopentaose | cytosol | 2.4.1.25 | CAR00359_1 | -
Maltodextrin glucosidase (maltopentaose) | H2O + Maltopentaose -> D-Glucose + Maltotetraose | cytosol | 3.2.1.74 | CAQ97275_1 or CAQ98784_1 or CAR00849_1 | -
Maltodextrin glucosidase (maltotetraose) | H2O + Maltotetraose -> D-Glucose + Maltotriose | cytosol | - | CAQ97275_1 or CAQ98784_1 or CAR00849_1 | -
Maltodextrin glucosidase (maltotriose) | H2O + Maltotriose -> D-Glucose + Maltose | cytosol | 3.2.1.20 | CAQ97275_1 or CAQ98784_1 or CAR00849_1 | -
Alpha,alpha-trehalase | H2O + Trehalose -> 2 D-Glucose | cytosol | 3.2.1.28 | CAR00467_1 | -
UDPglucose--hexose-1-phosphate uridylyltransferase | Alpha-D-Galactose 1-phosphate + UDPglucose <-> D-Glucose 1-phosphate + UDPgalactose | cytosol | 2.7.7.12 | CAQ97593_1 | -
UDPglucose 4-epimerase | UDPglucose <-> UDPgalactose | cytosol | 5.1.3.2 | CAQ97594_1 | -
Alpha-amylase (periplasm) | 1,4-alpha-D-glucan -> Maltohexaose | periplasm | - | CAR00535_1 | -
Arbutin 6-phosphate glucohydrolase | Arbutin 6-phosphate + H2O -> D-Glucose 6-phosphate + Hydroquinone | cytosol | 3.2.1.86 | CAQ99835_1 | -
N-acetylmuramate 6-phosphate hydrolase | N-acetylmuramate 6-phosphate + H2O -> N-Acetyl-D-glucosamine 6-phosphate + D-Lactate | cytosol | 4.2.1.126 | CAQ99325_1 | -
N-acetylglucosamine-6-phosphate deacetylase | N-Acetyl-D-glucosamine 6-phosphate + H2O -> Acetate + D-Glucosamine 6-phosphate | cytosol | 3.5.1.25 | CAQ97523_1 | -
Glucosamine-6-phosphate deaminase | D-Glucosamine 6-phosphate + H2O -> D-Fructose 6-phosphate + Ammonium | cytosol | 3.5.99.6 | CAQ97524_1 or CAR00100_1 or CAR00692_1 | -
N-acetylmannosamine 6-phosphate epimerase | N-Acetyl-D-mannosamine 6-phosphate <-> N-Acetyl-D-glucosamine 6-phosphate | cytosol | 5.1.3.9 | CAR00179_1 | -
N-Acetylneuraminate lyase | N-Acetylneuraminate -> N-Acetyl-D-mannosamine + Pyruvate | cytosol | 4.1.3.3 | CAR00181_1 | -
N-acetyl-D-mannosamine kinase | N-Acetyl-D-mannosamine + ATP -> N-Acetyl-D-mannosamine 6-phosphate + ADP + H+ | cytosol | 2.7.1.60 | CAR00178_1 | -
Adenosine hydrolase | Adenosine + H2O -> Adenine + D-Ribose | cytosol | 3.2.2.8 | CAQ96921_1 | -
Ribokinase | ATP + D-Ribose -> ADP + H+ + Alpha-D-Ribose 5-phosphate | cytosol | 2.7.1.15 | CAQ98691_1 or CAQ99091_1 or CAR00730_1 or CAR00854_1 | -
Phosphopentomutase | Alpha-D-Ribose 1-phosphate <-> Alpha-D-Ribose 5-phosphate | cytosol | 5.4.2, 5.4.2.2, 5.4.2.7 | CAR00319_1 or CAR01346_1 | -
Ribose 5-phosphate phosphatase | H2O + Alpha-D-Ribose 5-phosphate -> Phosphate + D-Ribose | cytosol | - | CAQ97726_1 or CAQ97748_1 | -
Alcohol dehydrogenase (glycerol) | D-Glyceraldehyde + H+ + NADH <-> Glycerol + NAD+ | cytosol | 1.1.1.72 | CAQ97231_1 | -
Glycerol dehydrogenase | Glycerol + NAD+ -> Dihydroxyacetone + H+ + NADH | cytosol | 1.1.1.6 | CAQ97454_1 or CAR00925_1 | -
Dihydroxyacetone phosphotransferase | Dihydroxyacetone + Phosphoenolpyruvate -> Dihydroxyacetone phosphate + Pyruvate | cytosol | 2.7.1.121 | CAQ98077_1 and CAQ98078_1 and CAQ98079_1 and CAQ99313_1 and CAQ99314_1 | -
Glycerol kinase | ATP + Glycerol -> ADP + Glycerol 3-phosphate + H+ | cytosol | 2.7.1.30 | CAR00902_1 | -
Glycerol-3-phosphatase | Glycerol 3-phosphate + H2O -> Glycerol + Phosphate | cytosol | 3.1.3.21 | CAQ97726_1 or CAQ97748_1 or CAQ99209_1 | -
Alcohol dehydrogenase (butanol) | NAD+ + Butanol <-> Butanal + H+ + NADH | cytosol | 1.1.1, 1.1.1.- | - | -
Aldehyde dehydrogenase (phenylacetaldehyde, NAD) | H2O + NAD+ + Phenylacetaldehyde <-> 2 H+ + NADH + Phenylacetic acid | cytosol | 1.2.1.5 | CAQ98244_1 | -
Phenylacetate-CoA ligase | ATP + CoA + Phenylacetic acid -> AMP + Phenylacetyl-CoA + Diphosphate | cytosol | 6.2.1.30 | CAQ98257_1 | -
Ring 1,2-phenylacetyl-CoA epoxidase (NADPH) | H+ + NADPH + O2 + Phenylacetyl-CoA -> H2O + NADP+ + Ring 1,2-epoxyphenylacetyl-CoA | cytosol | - | CAQ98247_1 and CAQ98248_1 and CAQ98249_1 and CAQ98250_1 and CAQ98251_1 | -
Ring 1,2-epoxyphenylacetyl-CoA isomerase (oxepin-CoA forming) | Ring 1,2-epoxyphenylacetyl-CoA <-> 2-oxepin-2(3H)-ylideneacetyl-CoA | cytosol | - | CAQ98253_1 | -
Oxepin-CoA hydrolase/ 3-oxo-5,6-dehydrosuberyl-CoA semialdehyde dehydrogenase (NADP+) | 2-oxepin-2(3H)-ylideneacetyl-CoA + 2 H2O + NADP+ -> 3-oxo-5,6-dehydrosuberyl-CoA + 2 H+ + NADPH | cytosol | - | CAQ98246_1 | -
3-oxo-5,6-dehydrosuberyl-CoA thiolase | 3-oxo-5,6-dehydrosuberyl-CoA + CoA -> 2,3-dehydroadipyl-CoA + Acetyl-CoA | cytosol | 2.3.1.223 | CAQ98253_1 and CAQ98256_1 | -
2,3-dehydroadipyl-CoA hydratase | 2,3-dehydroadipyl-CoA + H2O <-> (3S)-3-Hydroxyadipyl-CoA | cytosol | 4.2.1.17 | CAQ98252_1 or CAQ99260_1 or CAR00820_1 | -
3-hydroxyadipyl-CoA dehydrogenase (NAD+) | (3S)-3-Hydroxyadipyl-CoA + NAD+ <-> H+ + NADH + 3-Oxoadipyl-CoA | cytosol | 1.1.1.35 | CAQ98254_1 | -
Acetyl-CoA:hexanoate-CoA transferase | Acetyl-CoA + Hexanoate (n-C6:0) -> Acetate + Hexanoyl-CoA (n-C6:0CoA) | cytosol | 2.8.3.8 | - | -
Aldehyde dehydrogenase (propanal, NADP) | H2O + NADP+ + Propanal -> 2 H+ + NADPH + Propionate (n-C3:0) | cytosol | - | CAR00553_1 | -
Allantoate amidohydrolase | Allantoate + 2 H+ + 2 H2O -> CO2 + 2 Ammonium + (-)-Ureidoglycolate | cytosol | 3.5.3.9 | CAQ97390_1 | -
Altronate hydrolase | D-Altronate -> 2-Dehydro-3-deoxy-D-gluconate + H2O | cytosol | 4.2.1.7 | CAR00051_1 | -
2-dehydro-3-deoxygluconokinase | 2-Dehydro-3-deoxy-D-gluconate + ATP -> 2-Dehydro-3-deoxy-D-gluconate 6-phosphate + ADP + H+ | cytosol | 2.7.1.45 | CAQ98691_1 or CAR00475_1 | -
L-fucose isomerase | D Arabinose <-> D-Ribulose | cytosol | 5.3.1.3 | CAQ99652_1 or CAQ99730_1 | -
L-arabinose isomerase | L-Arabinose <-> L-Ribulose | cytosol | 5.3.1.4 | CAQ96952_1 | -
L-ribulokinase (L-ribulose) | ATP + L-Ribulose -> ADP + H+ + L-Ribulose 5-phosphate | cytosol | 2.7.1.16 | CAQ96953_1 | -
L-ribulose-phosphate 4-epimerase | L-Ribulose 5-phosphate <-> D-Xylulose 5-phosphate | cytosol | 5.1.3.4 | CAQ96951_1 or CAR00547_1 or CAR01173_1 | -
L-ascorbate 6-phosphate lactonase | L-ascorbate-6-phosphate + H2O -> 3-keto-L-gulonate-6-phosphate + H+ | cytosol | 3.1.1.- | CAR01167_1 | -
3-keto-L-gulonate 6-phosphate decarboxylase | 3-keto-L-gulonate-6-phosphate + H+ -> CO2 + L-Xylulose 5-phosphate | cytosol | 4.1.1.85 | CAR00545_1 or CAR01171_1 | -
L-xylulose 5-phosphate 3-epimerase | L-Xylulose 5-phosphate -> L-Ribulose 5-phosphate | cytosol | 5.1.3.22 | CAR01172_1 or CAR01173_1 | -
3,5-cyclic-nucleotide phosphodiesterase | H2O + Cyclic diguanosine monophosphate -> H+ + 5-Phosphoguanylyl(3->5)guanosine | cytosol | - | CAQ98169_1 or CAQ99001_1 or CAQ99446_1 or CAR00478_1 or CAR00838_1 | -
Cytidine hydrolase | Cytidine + H2O -> Cytosine + D-Ribose | cytosol | 3.2.2.8 | CAQ96921_1 or CAQ97505_1 or CAQ99087_1 | -
2,3-diaminopropionate amonnia lyase | 2,3-diaminopropionate + H2O -> 2 Ammonium + Pyruvate | cytosol | 4.3.1.15 | CAQ99806_1 | -
Diacetylchitobiose-6-phosphate hydrolase | Diacetylchitobiose-6-phosphate + H2O -> N-Acetyl-D-glucosamine + N-Acetyl-D-glucosamine 6-phosphate | cytosol | - | CAQ98651_1 | -
D(-)-tartrate dehydratase | D-tartrate -> H2O + Oxaloacetate | cytosol | 4.2.1.81 | CAQ98520_1 or CAQ99690_1 or CAR01097_1 | -
Fatty acid oxidation (Butanoyl-CoA ) | Butanoyl-CoA + FAD + H2O + NAD+ -> Acetoacetyl-CoA + FADH2 + H+ + NADH | cytosol | - | CAQ97135_1 and CAR00820_1 | -
L-fucose isomerase | L-Fucose <-> L-fuculose | cytosol | 5.3.1.3 | CAQ99730_1 | -
L-fuculokinase | ATP + L-fuculose -> ADP + L-Fuculose 1-phosphate + H+ | cytosol | 2.7.1.51 | CAQ99731_1 | -
Beta-fructofuranosidase | H2O + Sucrose 6-phosphate -> D-Fructose + D-Glucose 6-phosphate | cytosol | 3.2.1.26 | CAQ98922_1 or CAQ99270_1 | -
Fructose-1-phosphate kinase | ATP + D-Fructose 1-phosphate -> ADP + D-Fructose 1,6-bisphosphate + H+ | cytosol | 2.7.1.56 | CAQ99093_1 | -
Fructoselysine 3-epimerase | Psicoselysine <-> Fructoselysine | cytosol | - | CAR00312_1 | -
Fructoselysine Kinase | ATP + Fructoselysine -> ADP + Fructoselysine Phosphate + H+ | cytosol | - | CAR00313_1 | -
Glycerol-2-phosphate phosphatase | Glycerol 2-phosphate + H2O -> Glycerol + Phosphate | cytosol | 3.1.3.19 | CAQ99424_1 | -
Glycerol 2-phosphate phosphatase (periplasmic) | Glycerol 2-phosphate + H2O -> Glycerol + Phosphate | periplasm | 3.1.3.19 | CAR01035_1 | -
Galactarate dehydratase | D-Galactarate -> 5-Dehydro-4-deoxy-D-glucarate + H2O | cytosol | 4.2.1.42 | CAR00090_1 | -
5-dehydro-4-deoxyglucarate aldolase | 5-Dehydro-4-deoxy-D-glucarate -> 2-Hydroxy-3-oxopropanoate + Pyruvate | cytosol | 4.1.2.20 | CAR00088_1 | -
Hydroxypyruvate isomerase | Hydroxypyruvate <-> 2-Hydroxy-3-oxopropanoate | cytosol | 5.3.1.22 | CAQ97383_1 or CAQ98198_1 | -
Tartronate semialdehyde reductase | 2-Hydroxy-3-oxopropanoate + H+ + NADH <-> (R)-Glycerate + NAD+ | cytosol | 1.1.1.60 | CAQ97384_1 or CAQ99655_1 or CAR00087_1 | -
L-galactonate oxidoreductase | L-Galactonate + NAD+ -> H+ + NADH + D-Tagaturonate | cytosol | 1.1.1. | CAR01321_1 | -
Glucuronate isomerase (D-galacturonate) | D-Galacturonate <-> D-Tagaturonate | cytosol | 5.3.1.12 | CAR00052_1 | -
Tagaturonate reductase | D-Altronate + NAD+ <-> H+ + NADH + D-Tagaturonate | cytosol | 1.1.1.58 | CAQ98390_1 | -
Galactonate dehydratase | D-Galactonate -> 2-Dehydro-3-deoxy-D-galactonate + H2O | cytosol | 4.2.1.6 | CAR00665_1 or CAR00666_1 | -
2-dehydro-3-deoxygalactonokinase | 2-Dehydro-3-deoxy-D-galactonate + ATP -> 2-Dehydro-3-deoxy-D-galactonate 6-phosphate + ADP + H+ | cytosol | 2.7.1.58 | CAR00667_1 | -
Aldose-1-epimerase | Beta D-Galactose -> D-Galactose | periplasm | 5.1.3.3 | CAQ97587_1 or CAQ97591_1 | -
A-galactosidase (melibiose) | H2O + Melibiose -> D-Galactose + D-Glucose | cytosol | 3.2.1.22 | CAR00849_1 or CAR01094_1 | -
Galactokinase | ATP + D-Galactose <-> ADP + Alpha-D-Galactose 1-phosphate + H+ | cytosol | 2.7.1.6 | CAQ97592_1 or CAQ98968_1 | -
Glucarate dehydratase | D-Glucarate -> 5-Dehydro-4-deoxy-D-glucarate + H2O | cytosol | 4.2.1.40 | CAQ99715_1 or CAQ99716_1 | -
Galactitol-1-phosphate dehydrogenase | Galactitol 1-phosphate + NAD+ <-> H+ + NADH + D-Tagatose 6-phosphate | cytosol | 1.1.1.251, 1.1.1. | CAQ98487_1 or CAQ99011_1 | -
Phosphofructokinase | ATP + D-Tagatose 6-phosphate -> ADP + H+ + D-Tagatose 1,6-biphosphate | cytosol | 2.7.1.56 | CAQ98638_1 or CAQ99093_1 or CAR00892_1 or (CAR00094_1 and CAR00101_1) | -
Glucuronate isomerase (D-glucuronate) | D-Glucuronate <-> D-Fructuronate | cytosol | 5.3.1.12 | CAR00052_1 | -
Mannonate oxidoreductase | D-Mannonate + NAD+ <-> D-Fructuronate + H+ + NADH | cytosol | 1.1.1.57 | CAQ98418_1 or CAQ99099_1 or CAR01280_1 | -
Hydroxypyruvate reductase (NADH) | H+ + Hydroxypyruvate + NADH -> (R)-Glycerate + NAD+ | cytosol | 1.1.1.81 | CAQ97931_1 or CAR00515_1 | -
Hydroxypyruvate reductase (NADPH) | H+ + Hydroxypyruvate + NADPH -> (R)-Glycerate + NADP+ | cytosol | 1.1.1.81 | CAQ97931_1 or CAR00515_1 | -
Ketoinositol reductase | Myo-Inositol + NADP+ <-> H+ + NADPH + 2-Inosose | cytosol | - | CAQ97967_1 | -
B-galactosidase | H2O + Lactose -> D-Galactose + D-Glucose | cytosol | 3.2.1.23 | CAQ97219_1 or CAQ99055_1 or CAR00037_1 | -
B-galactosidase | H2O + Lactose -> D-Galactose + D-Glucose | periplasm | 3.2.1.23 | CAQ99055_1 | -
Lyxose isomerase | L-Lyxose -> L-Xylulose | cytosol | 5.3.1.- | CAR00879_1 | -
L-xylulokinase | ATP + L-Xylulose -> ADP + H+ + L-Xylulose 5-phosphate | cytosol | 2.7.1.53 | CAQ96953_1 or CAR00544_1 | -
Malate decarboxylating oxidoreductase (decarboxylating) | D-Malate + NAD+ -> CO2 + NADH + Pyruvate | cytosol | 1.1.1.83 | CAQ98723_1 | -
2-O-alpha-mannosyl-6-phosphate-D-glycerate hydrolase | H2O + 2(alpha-D-Mannosyl-6-phosphate)-D-glycerate -> (R)-Glycerate + D-Mannose 6-phosphate | cytosol | 3.2.1.170 | CAQ97573_1 | -
Mannose 6-phosphate phosphatase | H2O + D-Mannose 6-phosphate -> D-Mannose + Phosphate | cytosol | - | CAQ97726_1 or CAQ97748_1 | -
Hexokinase (D-mannose:ATP) | ATP + D-Mannose -> ADP + H+ + D-Mannose 6-phosphate | cytosol | 2.7.1.7 | - | -
Phosphomannomutase | D-Mannose 1-phosphate <-> D-Mannose 6-phosphate | cytosol | 5.4.2.8 | CAQ98951_1 or CAQ98971_1 | -
D-mannonate hydrolyase | D-Mannonate -> 2-Dehydro-3-deoxy-D-gluconate + H2O | cytosol | 4.2.1.8 | CAR01279_1 | -
2-Oxobutanoate formate lyase | 2-Oxobutanoate + CoA -> Formate + Propanoyl-CoA | cytosol | 2.3.1.54 | CAR00077_1 or (CAQ97806_1 and CAQ97807_1) or (CAQ97806_1 and CAR00077_1) or (CAQ97806_1 and CAQ97807_1 and CAQ99531_1) or (CAQ97806_1 and CAQ99531_1 and CAR00077_1) | -
Formyl-CoA Transferase | Formyl-CoA + Oxalate <-> Formate + Oxalyl-CoA | cytosol | 2.8.3.16 | CAQ99281_1 | -
Oxalyl-CoA decarboxylase | H+ + Oxalyl-CoA -> CO2 + Formyl-CoA | cytosol | 4.1.1.8 | CAQ99280_1 | -
Phosphoglycolate phosphatase | 2-Phosphoglycolate + H2O -> Glycolate + Phosphate | cytosol | 3.1.3.18 | CAQ98642_1 or CAR00324_1 | -
Glycolate oxidase | Glycolate + Ubiquinone-8 -> Glyoxylate + Ubiquinol-8 | cytosol | - | (CAQ99935_1 and CAQ99936_1) or (CAQ99934_1 and CAQ99935_1 and CAQ99936_1) | -
Glycolate oxidase | Glycolate + Menaquinone 8 -> Glyoxylate + Menaquinol 8 | cytosol | - | (CAQ99935_1 and CAQ99936_1) or (CAQ99934_1 and CAQ99935_1 and CAQ99936_1) | -
Glycolate oxidase | 2-Demethylmenaquinone 8 + Glycolate -> 2-Demethylmenaquinol 8 + Glyoxylate | cytosol | - | (CAQ99935_1 and CAQ99936_1) or (CAQ99934_1 and CAQ99935_1 and CAQ99936_1) | -
Phytase (periplasm) | 6 H2O + Myo-Inositol hexakisphosphate -> Myo-Inositol + 6 Phosphate | periplasm | - | CAQ97885_1 | -
Phosphopentomutase 2 (deoxyribose) | 2-Deoxy-D-ribose 1-phosphate <-> 2-Deoxy-D-ribose 5-phosphate | cytosol | 5.4.2.7 | CAR01346_1 | -
Deoxyribose-phosphate aldolase | 2-Deoxy-D-ribose 5-phosphate -> Acetaldehyde + Glyceraldehyde 3-phosphate | cytosol | 4.1.2.4 | CAR01344_1 | -
Ribose 5-phosphate phosphatase | H2O + Alpha-D-Ribose 5-phosphate -> Phosphate + D-Ribose | periplasm | - | CAR01035_1 | -
L-rhamnose isomerase | L-Rhamnose <-> L-Rhamnulose | cytosol | 5.3.1.14 | CAR00879_1 | -
Rhamnulokinase | ATP + L-Rhamnulose -> ADP + H+ + L-Rhamnulose 1-phosphate | cytosol | 2.7.1.5 | CAR00880_1 | -
Sucrose hydrolyzing enzyme | H2O + Sucrose -> D-Fructose + D-Glucose | cytosol | 3.2.1.48 | CAQ98922_1 or CAQ99270_1 | -
D Tagatose 1 phosphate kinase | ATP + D-Tagatose-1-phosphate -> ADP + H+ + D-Tagatose 1,6-biphosphate | cytosol | - | CAQ98638_1 | -
L(+)-tartrate dehydratase | L-tartrate -> H2O + Oxaloacetate | cytosol | 4.2.1.32 | CAR00023_1 and CAR00024_1 | -
Taurine dioxygenase | 2-Oxoglutarate + O2 + Taurine -> Aminoacetaldehyde + CO2 + H+ + Sulfite + Succinate | cytosol | 1.14.11.17 | CAQ97240_1 | -
Alpha,alpha-trehalase (periplasm) | H2O + Trehalose -> 2 D-Glucose | periplasm | 3.2.1.28 | CAQ98076_1 | -
UDP-N-acetyl-D-galactosamine pyrophosphohydrolase (periplasm) | H2O + UDP-N-acetyl-D-galactosamine -> N-Acetyl-D-galactosamine 1-phosphate + 2 H+ + UMP | periplasm | 3.6.1.45 | CAQ97355_1 | -
N-acetyl-D-galactosamine 1-phosphatase (periplasm) | N-Acetyl-D-galactosamine 1-phosphate + H2O -> N-Acetyl-D-galactosamine + Phosphate | periplasm | 3.1.3.10 | - | -
UDP-N-acetyl-D-glucosamine pyrophosphohydrolase (periplasm) | H2O + UDP-N-acetyl-D-glucosamine -> N-Acetyl-D-glucosamine 1-phosphate + 2 H+ + UMP | periplasm | 3.6.1.45 | CAQ97355_1 | -
UDPgalactose pyrophosphohydrolase | H2O + UDPgalactose -> Alpha-D-Galactose 1-phosphate + 2 H+ + UMP | periplasm | 3.6.1.45 | CAQ97355_1 | -
D-galactose 1-phosphatase | Alpha-D-Galactose 1-phosphate + H2O -> D-Galactose + Phosphate | periplasm | 3.1.3.94 | CAQ97910_1 | -
UDPglucose pyrophosphohydrolase | H2O + UDPglucose -> D-Glucose 1-phosphate + 2 H+ + UMP | periplasm | 3.6.1.9 | CAQ97355_1 | -
UDP-D-glucuronate pyrophosphohydrolase (periplasm) | H2O + UDP-D-glucuronate -> D-Glucuronate 1-phosphate + 2 H+ + UMP | periplasm | - | CAQ97355_1 | -
Uridine hydrolase | H2O + Uridine -> D-Ribose + Uracil | cytosol | 3.2.2.3 | CAQ96921_1 or CAQ97505_1 or CAQ99087_1 | -
Xylose isomerase | D-Xylose <-> D-Xylulose | cytosol | 5.3.1.5 | CAR00527_1 | -
Xylulokinase | ATP + D-Xylulose -> ADP + H+ + D-Xylulose 5-phosphate | cytosol | 2.7.1.17 | CAQ96953_1 or CAQ98380_1 or CAQ99700_1 or CAR00526_1 | -
Gamma-glutamyl-gamma aminobutyric acid dehydrogenase | Gamma-glutamyl-gamma-butyraldehyde + H2O + NADP+ <-> Gamma-glutamyl-gamma aminobutyric acid + 2 H+ + NADPH | cytosol | 1.2.1.- | CAQ98184_1 | -
Gamma-glutamyl-gamma-aminobutyric acid hydrolase | Gamma-glutamyl-gamma aminobutyric acid + H2O -> 4-Aminobutanoate + L-Glutamate | cytosol | 3.5.1.94 | CAQ98182_1 | -
Gamma glutamyl putrescine synthase | ATP + L-Glutamate + Putrescine -> ADP + Gamma-glutamyl-putrescine + H+ + Phosphate | cytosol | 6.3.1.11 | CAQ98181_1 | -
Gamma glutamyl putrescine oxidase | Gamma-glutamyl-putrescine + H2O + O2 -> Gamma-glutamyl-gamma-butyraldehyde + Hydrogen peroxide + Ammonium | cytosol | - | CAQ98185_1 | -

Subsystem: Alternate Carbon Metabolism